AGORA2 Salmonella enterica subsp enterica serovar Enteritidis str SE15 1: Transport, periplasmatic (part 2 of 2)
Organism: Salmonella enterica subsp enterica serovar Enteritidis str SE15 1
419 reactions.

208. sn-Glycerol 3-phosphate transport via ABC system, periplasmatic (GLYC3Pabcpp), EC 3.6.3.20
   ATP [cytosol] + Glycerol 3-phosphate [periplasm] + Water [cytosol] -> ADP [cytosol] + Glycerol 3-phosphate [cytosol] + proton [cytosol] + hydrogenphosphate [cytosol]

209. glycerol-3-phosphate transport in via proton symport irreversible, periplasmatic (GLYC3Ptipp)
   Glycerol 3-phosphate [periplasm] + proton [periplasm] -> Glycerol 3-phosphate [cytosol] + proton [cytosol]

210. Gly-Cys diffusion extracellular to periplasm (GLYCYStex)
   Gly-Cys [extracellular space] <-> Gly-Cys [periplasm]

211. Gly-Cys ABC transporter, periplasmatic (GLYCYSabcpp)
   ATP [cytosol] + Gly-Cys [periplasm] + Water [cytosol] -> ADP [cytosol] + Gly-Cys [cytosol] + proton [cytosol] + hydrogenphosphate [cytosol]

212. Glycerol diffusion extracellular to periplasm (GLYCtex)
   Glycerol [extracellular space] <-> Glycerol [periplasm]

213. Glycerol Transport via Channel, periplasmatic (GLYCtpp)
   Glycerol [cytosol] <-> Glycerol [periplasm]

214. Glycyl-L-glutamine diffusion extracellular to periplasm (GLYGLNtex)
   Glycyl-L-glutamine [extracellular space] <-> Glycyl-L-glutamine [periplasm]

215. Glycyl-L-glutamine transport via ABC system, periplasmatic (GLYGLNabcpp)
   ATP [cytosol] + Glycyl-L-glutamine [periplasm] + Water [cytosol] -> ADP [cytosol] + Glycyl-L-glutamine [cytosol] + proton [cytosol] + hydrogenphosphate [cytosol]

216. Glycyl-L-glutamate diffusion extracellular to periplasm (GLYGLUtex)
   Glycyl-L-glutamate [extracellular space] <-> Glycyl-L-glutamate [periplasm]

217. Glycyl-L-glutamate transport via ABC system, periplasmatic (GLYGLUabcpp)
   ATP [cytosol] + Glycyl-L-glutamate [periplasm] + Water [cytosol] -> ADP [cytosol] + Glycyl-L-glutamate [cytosol] + proton [cytosol] + hydrogenphosphate [cytosol]

218. Glycylleucine diffusion extracellular to periplasm (GLYLEUtex)
   Glycylleucine [extracellular space] <-> Glycylleucine [periplasm]

219. Transport of Glycylleucine by the Apical Pept1 Amino Acid Transporters, periplasmatic (GLYLEUPEPT1tcpp)
   Glycylleucine [periplasm] + proton [periplasm] -> Glycylleucine [cytosol] + proton [cytosol]

220. Glycyl-L-methionine diffusion extracellular to periplasm (GLYMETtex)
   Glycyl-L-methionine [extracellular space] <-> Glycyl-L-methionine [periplasm]

221. Glycyl-L-methionine transport via ABC system, periplasmatic (GLYMETabcpp)
   ATP [cytosol] + Glycyl-L-methionine [periplasm] + Water [cytosol] -> ADP [cytosol] + Glycyl-L-methionine [cytosol] + proton [cytosol] + hydrogenphosphate [cytosol]

222. Glycylphenylalanine diffusion extracellular to periplasm (GLYPHEtex)
   Glycylphenylalanine [extracellular space] <-> Glycylphenylalanine [periplasm]

223. Glycyl-L-phenylalanine transport via ABC system, periplasmatic (GLYPHEabcpp)
   ATP [cytosol] + Glycylphenylalanine [periplasm] + Water [cytosol] -> ADP [cytosol] + Glycylphenylalanine [cytosol] + proton [cytosol] + hydrogenphosphate [cytosol]

224. Glycylproline diffusion extracellular to periplasm (GLYPROtex)
   Glycylproline [extracellular space] <-> Glycylproline [periplasm]

225. Glycyl-L-proline transport via ABC system, periplasmatic (GLYPROabcpp)
   ATP [cytosol] + Glycylproline [periplasm] + Water [cytosol] -> ADP [cytosol] + Glycylproline [cytosol] + proton [cytosol] + hydrogenphosphate [cytosol]

226. Glycyl-L-tyrosine diffusion extracellular to periplasm (GLYTYRtex)
   Glycyl-L-tyrosine [extracellular space] <-> Glycyl-L-tyrosine [periplasm]

227. Glycyl-L-tyrosine transport via ABC system, periplasmatic (GLYTYRabcpp)
   ATP [cytosol] + Glycyl-L-tyrosine [periplasm] + Water [cytosol] -> ADP [cytosol] + Glycyl-L-tyrosine [cytosol] + proton [cytosol] + hydrogenphosphate [cytosol]

228. Glycine diffusion extracellular to periplasm (GLYtex)
   Glycine [extracellular space] <-> Glycine [periplasm]

229. Glycine Reversible Transport via Proton Symport, periplasmatic (GLYt2rpp)
   Glycine [periplasm] + proton [periplasm] <-> Glycine [cytosol] + proton [cytosol]

230. Water diffusion extracellular to periplasm (H2Otex)
   Water [extracellular space] <-> Water [periplasm]

231. H2O Transport via Diffusion, periplasmatic (H2Otpp)
   Water [periplasm] <-> Water [cytosol]

232. Hydrogen sulfide diffusion extracellular to periplasm (H2Stex)
   Hydrogen sulfide [extracellular space] <-> Hydrogen sulfide [periplasm]

233. h2s transport (diffusion), periplasmatic (H2Stpp)
   Hydrogen sulfide [periplasm] <-> Hydrogen sulfide [cytosol]

234. Hexadecanoate (n-C16:0) diffusion extracellular to periplasm (HDCAtex)
   Hexadecanoate (n-C16:0) [extracellular space] <-> Hexadecanoate (n-C16:0) [periplasm]

235. Hexadecanoate transport via proton symport, periplasmatic (HDCAt2pp)
   proton [periplasm] + Hexadecanoate (n-C16:0) [periplasm] -> proton [cytosol] + Hexadecanoate (n-C16:0) [cytosol]

236. Mercury (Hg+2) ABC transporter, periplasmatic (HG2abcpp)
   ATP [cytosol] + Water [cytosol] + Hg2+ [cytosol] -> ADP [cytosol] + proton [cytosol] + Hg2+ [periplasm] + hydrogenphosphate [cytosol]

237. Hg2+ diffusion extracellular to periplasm (HG2tex)
   Hg2+ [extracellular space] <-> Hg2+ [periplasm]

238. L-histidine diffusion extracellular to periplasm (HIS_Ltex)
   L-histidine [extracellular space] <-> L-histidine [periplasm]

239. Transport of L-Histidine by Y+ Transporter, periplasmatic (HISCAT1pp)
   L-histidine [cytosol] <-> L-histidine [periplasm]

240. L-histidine transport via ABC system, periplasmatic (HISabcpp), EC 3.6.3.21
   ATP [cytosol] + Water [cytosol] + L-histidine [periplasm] -> ADP [cytosol] + proton [cytosol] + L-histidine [cytosol] + hydrogenphosphate [cytosol]

241. L histidine transport in via proton symport, periplasmatic (HISt2pp)
   proton [periplasm] + L-histidine [periplasm] -> proton [cytosol] + L-histidine [cytosol]

242. Hypoxanthine diffusion extracellular to periplasm (HXANtex)
   Hypoxanthine [extracellular space] <-> Hypoxanthine [periplasm]

243. Hypoxanthine Transport, periplasmatic (HYXNtpp)
   Hypoxanthine [periplasm] <-> Hypoxanthine [cytosol]

244. proton diffusion extracellular to periplasm (Htex)
   proton [extracellular space] <-> proton [periplasm]

245. L-Idonate diffusion extracellular to periplasm (IDON_Ltex)
   L-Idonate [extracellular space] <-> L-Idonate [periplasm]

246. L-idonate transport via proton symport, reversible, periplasmatic (IDONt2rpp), EC 3.6.3
   proton [periplasm] + L-Idonate [periplasm] <-> proton [cytosol] + L-Idonate [cytosol]

247. L-isoleucine diffusion extracellular to periplasm (ILE_Ltex)
   L-isoleucine [extracellular space] <-> L-isoleucine [periplasm]

248. L-isoleucine transport via ABC system, periplasmatic (ILEabcpp)
   ATP [cytosol] + Water [cytosol] + L-isoleucine [periplasm] -> ADP [cytosol] + proton [cytosol] + L-isoleucine [cytosol] + hydrogenphosphate [cytosol]

249. L-isoleucine reversible transport via proton symport, periplasmatic (ILEt2rpp)
   proton [periplasm] + L-isoleucine [periplasm] <-> proton [cytosol] + L-isoleucine [cytosol]

250. Isoniazid diffusion extracellular to periplasm (ISNZDtex)
   Isoniazid [extracellular space] <-> Isoniazid [periplasm]

251. Isoniazid permease, periplasmatic (ISNZDppp)
   Isoniazid [periplasm] <-> Isoniazid [cytosol]

252. potassium diffusion extracellular to periplasm (Ktex)
   potassium [extracellular space] <-> potassium [periplasm]

253. potassium transport via uniport reversible (facilitated diffusion), periplasmatic (Kt1rpp)
   potassium [periplasm] <-> potassium [cytosol]

254. potassium proton antiporter irreversible, periplasmatic (Kt3pp)
   proton [periplasm] + potassium [cytosol] -> proton [cytosol] + potassium [periplasm]

255. D-lactate diffusion extracellular to periplasm (LAC_Dtex)
   D-lactate [extracellular space] <-> D-lactate [periplasm]

256. D-Lactate Transport via Proton Symport, periplasmatic (D_LACt2pp)
   proton [periplasm] + D-lactate [periplasm] <-> proton [cytosol] + D-lactate [cytosol]

257. L-lactate diffusion extracellular to periplasm (LAC_Ltex)
   L-lactate [extracellular space] <-> L-lactate [periplasm]

258. L-Lactate Reversible Transport via Proton Symport, periplasmatic (L_LACt2rpp)
   proton [periplasm] + L-lactate [periplasm] <-> proton [cytosol] + L-lactate [cytosol]

259. L-leucine diffusion extracellular to periplasm (LEU_Ltex)
   L-leucine [extracellular space] <-> L-leucine [periplasm]

260. L-leucine transport via ABC system, periplasmatic (LEUabcpp)
   ATP [cytosol] + Water [cytosol] + L-leucine [periplasm] -> ADP [cytosol] + proton [cytosol] + L-leucine [cytosol] + hydrogenphosphate [cytosol]

261. L-leucine reversible transport via proton symport, periplasmatic (LEUt2rpp)
   proton [periplasm] + L-leucine [periplasm] <-> proton [cytosol] + L-leucine [cytosol]

262. Glycodeoxycholic Acid diffusion extracellular to periplasm (M01989tex)
   Glycodeoxycholic Acid [extracellular space] <-> Glycodeoxycholic Acid [periplasm]

263. Maltohexaose diffusion extracellular to periplasm (MALTHXtex)
   Maltohexaose [extracellular space] <-> Maltohexaose [periplasm]

264. maltohexaose transport via ABC system, periplasmatic (MALTHXabcpp)
   ATP [cytosol] + Water [cytosol] + Maltohexaose [periplasm] -> ADP [cytosol] + proton [cytosol] + Maltohexaose [cytosol] + hydrogenphosphate [cytosol]

265. maltotriose diffusion extracellular to periplasm (MALTTRtex)
   maltotriose [extracellular space] <-> maltotriose [periplasm]

266. Maltotriose transport via ABC system, periplasmatic (MALTTRabcpp), EC 3.6.3
   ATP [cytosol] + Water [cytosol] + maltotriose [periplasm] -> ADP [cytosol] + proton [cytosol] + maltotriose [cytosol] + hydrogenphosphate [cytosol]

267. Maltose diffusion extracellular to periplasm (MALTtex)
   Maltose [extracellular space] <-> Maltose [periplasm]

268. maltose transport via ABC system, periplasmatic (MALTabcpp), EC 3.6.3.19
   ATP [cytosol] + Water [cytosol] + Maltose [periplasm] -> ADP [cytosol] + proton [cytosol] + Maltose [cytosol] + hydrogenphosphate [cytosol]

269. maltose transport via PEP:Pyr PTS, periplasmatic (MALTptspp)
   Maltose [periplasm] + Phosphoenolpyruvate [cytosol] -> Maltose 6-phosphate [cytosol] + Pyruvate [cytosol]

270. (S)-malate(2-) diffusion extracellular to periplasm (MAL_Ltex)
   L-malate [extracellular space] <-> L-malate [periplasm]

271. na1[c]/malate symporter, periplasmatic (MALNAtpp)
   L-malate [periplasm] + Sodium [periplasm] <-> L-malate [cytosol] + Sodium [cytosol]

272. L-malate reversible transport via proton symport, periplasmatic (MALt2rpp)
   proton [periplasm] + L-malate [periplasm] <-> proton [cytosol] + L-malate [cytosol]

273. Malate transport via proton symport (2 H), periplasmatic (MALt2_2pp)
   2 proton [periplasm] + L-malate [periplasm] -> 2 proton [cytosol] + L-malate [cytosol]

274. D-Mannose 6-phosphate diffusion extracellular to periplasm (MAN6Ptex)
   D-Mannose 6-phosphate [extracellular space] <-> D-Mannose 6-phosphate [periplasm]

275. Mannose-6-phosphate transport via phosphate antiport, periplasmatic (MAN6Pt6_2pp)
   D-Mannose 6-phosphate [periplasm] + 2 hydrogenphosphate [cytosol] -> D-Mannose 6-phosphate [cytosol] + 2 hydrogenphosphate [periplasm]

276. mannotriose (beta-1,4) diffusion extracellular to periplasm (MANTRtex)
   mannotriose (beta-1,4) [extracellular space] <-> mannotriose (beta-1,4) [periplasm]

277. mannotriose transport via ABC transporter, periplasmatic (MANTRabcpp)
   ATP [cytosol] + Water [cytosol] + mannotriose (beta-1,4) [periplasm] -> ADP [cytosol] + proton [cytosol] + mannotriose (beta-1,4) [cytosol] + hydrogenphosphate [cytosol]

278. D-Mannose diffusion extracellular to periplasm (MANtex)
   D-Mannose [extracellular space] <-> D-Mannose [periplasm]

279. mannose transport via ABC transporter, periplasmatic (MANabcpp)
   ATP [cytosol] + Water [cytosol] + D-Mannose [periplasm] -> ADP [cytosol] + proton [cytosol] + D-Mannose [cytosol] + hydrogenphosphate [cytosol]

280. D-mannose transport via PEP:Pyr PTS, periplasmatic (MANptspp)
   D-Mannose [periplasm] + Phosphoenolpyruvate [cytosol] -> D-Mannose 6-phosphate [cytosol] + Pyruvate [cytosol]

281. Melibiose diffusion extracellular to periplasm (MELIBtex)
   Melibiose [extracellular space] <-> Melibiose [periplasm]

282. melibiose transport via ABC system (import), periplasmatic (MELIBabcpp)
   ATP [cytosol] + Water [cytosol] + Melibiose [periplasm] -> ADP [cytosol] + proton [cytosol] + Melibiose [cytosol] + hydrogenphosphate [cytosol]

283. Melibiose transport in via symport, reversible, periplasmatic (MELIBt2rpp)
   proton [periplasm] + Melibiose [periplasm] <-> proton [cytosol] + Melibiose [cytosol]

284. methanol diffusion extracellular to periplasm (MEOHtex)
   methanol [extracellular space] <-> methanol [periplasm]

285. Methanol Diffusion, periplasmatic (MEOHt2pp)
   methanol [periplasm] <-> methanol [cytosol]

286. L-methionyl-L-alanine diffusion extracellular to periplasm (METALAtex)
   L-methionyl-L-alanine [extracellular space] <-> L-methionyl-L-alanine [periplasm]

287. L-methionyl-L-alanine transport via ABC system, periplasmatic (METALAabcpp)
   ATP [cytosol] + Water [cytosol] + L-methionyl-L-alanine [periplasm] -> ADP [cytosol] + proton [cytosol] + L-methionyl-L-alanine [cytosol] + hydrogenphosphate [cytosol]

288. L-methionine-R-sulfoxide diffusion extracellular to periplasm (METSOX_R_Ltex)
   L-methionine-R-sulfoxide [extracellular space] <-> L-methionine-R-sulfoxide [periplasm]

289. L-methionine R-oxide transport via ABC system, periplasmatic (METSOX2abcpp)
   ATP [cytosol] + Water [cytosol] + L-methionine-R-sulfoxide [periplasm] -> ADP [cytosol] + proton [cytosol] + L-methionine-R-sulfoxide [cytosol] + hydrogenphosphate [cytosol]

290. L-Methionine Sulfoxide diffusion extracellular to periplasm (METSOX_S_Ltex)
   L-Methionine Sulfoxide [extracellular space] <-> L-Methionine Sulfoxide [periplasm]

291. L-methionine S-oxide transport via ABC system, periplasmatic (METSOX1abcpp)
   ATP [cytosol] + Water [cytosol] + L-Methionine Sulfoxide [periplasm] -> ADP [cytosol] + proton [cytosol] + L-Methionine Sulfoxide [cytosol] + hydrogenphosphate [cytosol]

292. D-Methionine diffusion extracellular to periplasm (MET_Dtex)
   D-Methionine [extracellular space] <-> D-Methionine [periplasm]

293. D-methionine transport via ABC system, periplasmatic (METDabcpp)
   ATP [cytosol] + Water [cytosol] + D-Methionine [periplasm] -> ADP [cytosol] + proton [cytosol] + D-Methionine [cytosol] + hydrogenphosphate [cytosol]

294. L-methionine diffusion extracellular to periplasm (MET_Ltex)
   L-methionine [extracellular space] <-> L-methionine [periplasm]

295. L-methionine transport via ABC system, periplasmatic (METabcpp)
   ATP [cytosol] + Water [cytosol] + L-methionine [periplasm] -> ADP [cytosol] + proton [cytosol] + L-methionine [cytosol] + hydrogenphosphate [cytosol]

296. magnesium diffusion extracellular to periplasm (MG2tex)
   magnesium [extracellular space] <-> magnesium [periplasm]

297. magnesium transport via ABC system, periplasmatic (MG2abcpp)
   ATP [cytosol] + Water [cytosol] + magnesium [periplasm] -> ADP [cytosol] + proton [cytosol] + magnesium [cytosol] + hydrogenphosphate [cytosol]

298. magnesium transport in/out via permease (no H+), periplasmatic (MGt5pp)
   magnesium [cytosol] <-> magnesium [periplasm]

299. Menaquinone Secretion/ Uptake (Menaquinone 8), periplasmatic (MK8tpp)
   Menaquinone 8 [cytosol] <-> Menaquinone 8 [periplasm]

300. Menaquinone 8 diffusion extracellular to periplasm (MQN8tex)
   Menaquinone 8 [extracellular space] <-> Menaquinone 8 [periplasm]

301. Mn2+ diffusion extracellular to periplasm (MN2tex)
   Mn2+ [extracellular space] <-> Mn2+ [periplasm]

302. manganese transport via ABC system, periplasmatic (MNabcpp)
   ATP [cytosol] + Water [cytosol] + Mn2+ [periplasm] -> ADP [cytosol] + proton [cytosol] + Mn2+ [cytosol] + hydrogenphosphate [cytosol]

303. manganese transport in via proton symport, periplasmatic (MNt2pp)
   proton [periplasm] + Mn2+ [periplasm] -> proton [cytosol] + Mn2+ [cytosol]

304. D-Mannitol diffusion extracellular to periplasm (MNLtex)
   D-Mannitol [extracellular space] <-> D-Mannitol [periplasm]

305. mannitol transport via PEP:Pyr PTS, periplasmatic (MNLptspp)
   D-Mannitol [periplasm] + Phosphoenolpyruvate [cytosol] -> D-Mannitol 1-phosphate [cytosol] + Pyruvate [cytosol]

306. Sodium diffusion extracellular to periplasm (NA1tex)
   Sodium [extracellular space] <-> Sodium [periplasm]

307. sodium transport out via proton antiport, periplasmatic (NAt3pp)
   proton [periplasm] + Sodium [cytosol] -> proton [cytosol] + Sodium [periplasm]

308. Nitrosochloramphenicol diffusion extracellular to periplasm (NCHLPHNCLtex)
   Nitrosochloramphenicol [extracellular space] <-> Nitrosochloramphenicol [periplasm]

309. Transport of Ammonium ion, periplasmatic (NH4tbpp)
   Ammonium [periplasm] <-> Ammonium [cytosol]

310. Ammonium diffusion extracellular to periplasm (NH4tex)
   Ammonium [extracellular space] <-> Ammonium [periplasm]

311. nickel diffusion extracellular to periplasm (NI2tex)
   nickel [extracellular space] <-> nickel [periplasm]

312. nickel transport via ABC system, periplasmatic (NIabcpp)
   ATP [cytosol] + Water [cytosol] + nickel [periplasm] -> ADP [cytosol] + proton [cytosol] + nickel [cytosol] + hydrogenphosphate [cytosol]

313. NMN diffusion extracellular to periplasm (NMNtex)
   NMN [extracellular space] <-> NMN [periplasm]

314. NMN permease, periplasmatic (NMNPpp)
   NMN [periplasm] -> NMN [cytosol]

315. Nitrite diffusion extracellular to periplasm (NO2tex)
   Nitrite [extracellular space] <-> Nitrite [periplasm]

316. nitrite transport in via proton symport, irreversible, periplasmatic (NO2t2pp)
   proton [periplasm] + Nitrite [periplasm] -> proton [cytosol] + Nitrite [cytosol]

317. nitrate transport in via nitrite antiport, periplasmatic (NO3t7pp)
   Nitrite [cytosol] + Nitrate [periplasm] -> Nitrite [periplasm] + Nitrate [cytosol]

318. Nitrate diffusion extracellular to periplasm (NO3tex)
   Nitrate [extracellular space] <-> Nitrate [periplasm]

319. nitrate transport in via proton symport, periplasmatic (NO3t2pp)
   proton [periplasm] + Nitrate [periplasm] -> proton [cytosol] + Nitrate [cytosol]

320. Nitrazepam, Benzalin, Neozepam diffusion extracellular to periplasm (NZPtex)
   Nitrazepam, Benzalin, Neozepam [extracellular space] <-> Nitrazepam, Benzalin, Neozepam [periplasm]

321. O2 transport in via diffusion, periplasmatic (O2t5ipp)
   O2 [periplasm] -> O2 [cytosol]

322. O2 diffusion extracellular to periplasm (O2tex)
   O2 [extracellular space] <-> O2 [periplasm]

323. Oxaloacetate diffusion extracellular to periplasm (OAAtex), EC 5.3.2.2
   Oxaloacetate [extracellular space] <-> Oxaloacetate [periplasm]

324. Oxaloacetate transport in via proton symport reversible, periplasmatic (OAAt2rpp)
   proton [periplasm] + Oxaloacetate [periplasm] <-> proton [cytosol] + Oxaloacetate [cytosol]

325. octadecanoate (n-C18:0) diffusion extracellular to periplasm (OCDCAtex)
   octadecanoate (n-C18:0) [extracellular space] <-> octadecanoate (n-C18:0) [periplasm]

326. Octadecanoate transport via proton symport, periplasmatic (OCDCAt2pp)
   proton [periplasm] + octadecanoate (n-C18:0) [periplasm] -> proton [cytosol] + octadecanoate (n-C18:0) [cytosol]

327. Oxalate secretion by diffusion, periplasmatic (OXAtepp)
   oxalate(2-) [cytosol] -> oxalate(2-) [periplasm]

328. oxalate(2-) diffusion extracellular to periplasm (OXAtex)
   oxalate(2-) [extracellular space] <-> oxalate(2-) [periplasm]

329. Lead diffusion extracellular to periplasm (PBtex)
   Lead [extracellular space] <-> Lead [periplasm]

330. Lead (Pb+2) ABC transporter, periplasmatic (PBtpp)
   ATP [cytosol] + Water [cytosol] + Lead [cytosol] -> ADP [cytosol] + proton [cytosol] + Lead [periplasm] + hydrogenphosphate [cytosol]

331. p-Cresol diffusion extracellular to periplasm (PCRESOLtex)
   p-Cresol [extracellular space] <-> p-Cresol [periplasm]

332. p-cresol transport via proton symport, periplasmatic (PCRESOLt2rpp)
   proton [periplasm] + p-Cresol [periplasm] <-> proton [cytosol] + p-Cresol [cytosol]

333. Protoheme diffusion extracellular to periplasm (PHEMEtex)
   Protoheme [extracellular space] <-> Protoheme [periplasm]

334. Heme transport via ABC system, periplasmatic (HEMEtipp)
   ATP [cytosol] + Water [cytosol] + Protoheme [periplasm] -> ADP [cytosol] + proton [cytosol] + Protoheme [cytosol] + hydrogenphosphate [cytosol]

335. L-phenylalanine diffusion extracellular to periplasm (PHE_Ltex)
   L-phenylalanine [extracellular space] <-> L-phenylalanine [periplasm]

336. L-phenylalanine transport via proton symport, periplasmatic (PHEt2pp)
   proton [periplasm] + L-phenylalanine [periplasm] -> proton [cytosol] + L-phenylalanine [cytosol]

337. Transport of L-Phenylalanine  via Diffusion, periplasmatic (PHEtecpp)
   L-phenylalanine [periplasm] <-> L-phenylalanine [cytosol]

338. Pimelate diffusion extracellular to periplasm (PIMEtex)
   Pimelate [extracellular space] <-> Pimelate [periplasm]

339. pimelate transport via diffusion, reversible, periplasmatic (PIMEtrpp)
   Pimelate [periplasm] <-> Pimelate [cytosol]

340. phosphate transport via ABC system, periplasmatic (PIabcpp)
   ATP [cytosol] + Water [cytosol] + hydrogenphosphate [periplasm] -> ADP [cytosol] + proton [cytosol] + 2 hydrogenphosphate [cytosol]

341. PIt6b irreversible, periplasmatic (PIt6bipp)
   proton [periplasm] + hydrogenphosphate [periplasm] -> proton [cytosol] + hydrogenphosphate [cytosol]

342. PIt7ir, periplasmatic (PIt7irpp)
   3 Sodium [periplasm] + hydrogenphosphate [periplasm] -> 3 Sodium [cytosol] + hydrogenphosphate [cytosol]

343. hydrogenphosphate diffusion extracellular to periplasm (PItex)
   hydrogenphosphate [extracellular space] <-> hydrogenphosphate [periplasm]

344. (R)-Pantothenate diffusion extracellular to periplasm (PNTO_Rtex)
   (R)-Pantothenate [extracellular space] <-> (R)-Pantothenate [periplasm]

345. Pantothenate sodium symporter, periplasmatic (PNTOt4pp)
   Sodium [periplasm] + (R)-Pantothenate [periplasm] -> Sodium [cytosol] + (R)-Pantothenate [cytosol]

346. Propionate transport via proton symport reversible, periplasmatic (PPAt2rpp)
   proton [cytosol] + Propionate [cytosol] <-> proton [periplasm] + Propionate [periplasm]

347. propionate diffusion extracellular to periplasm (PPAtex)
   Propionate [extracellular space] <-> Propionate [periplasm]

348. Diphosphate exporter, periplasmatic (PPItepp)
   Diphosphate [cytosol] -> Diphosphate [periplasm]

349. Diphosphate diffusion extracellular to periplasm (PPItex)
   Diphosphate [extracellular space] <-> Diphosphate [periplasm]

350. Phenylpropanoate diffusion extracellular to periplasm (PPPNtex)
   Phenylpropanoate [extracellular space] <-> Phenylpropanoate [periplasm]

351. 3-phenylpropionate transport via proton symport, reversible, periplasmatic (PPPNt2rpp)
   proton [periplasm] + Phenylpropanoate [periplasm] <-> proton [cytosol] + Phenylpropanoate [cytosol]

352. L-proline diffusion extracellular to periplasm (PRO_Ltex)
   L-proline [extracellular space] <-> L-proline [periplasm]

353. Transport of Proline via Pat4, periplasmatic (PROPAT4tepp)
   L-proline [periplasm] <-> L-proline [cytosol]

354. L-proline transport via ABC system, periplasmatic (PROabcpp)
   ATP [cytosol] + Water [cytosol] + L-proline [periplasm] -> ADP [cytosol] + proton [cytosol] + hydrogenphosphate [cytosol] + L-proline [cytosol]

355. L proline transport in via proton symport, periplasmatic (PROt2pp)
   proton [periplasm] + L-proline [periplasm] -> proton [cytosol] + L-proline [cytosol]

356. Na+/Proline-L Symporter, periplasmatic (PROt4pp)
   Sodium [periplasm] + L-proline [periplasm] -> Sodium [cytosol] + L-proline [cytosol]

357. Putrescine diffusion extracellular to periplasm (PTRCtex)
   Putrescine [extracellular space] <-> Putrescine [periplasm]

358. Putrescine-ABC transport, periplasmatic (PTRCabcpp), EC 3.6.3.31
   ATP [cytosol] + Water [cytosol] + Putrescine [periplasm] -> ADP [cytosol] + proton [cytosol] + hydrogenphosphate [cytosol] + Putrescine [cytosol]

359. putrescine transport in via proton symport, periplasmatic (PTRCt2pp)
   proton [periplasm] + Putrescine [periplasm] -> proton [cytosol] + Putrescine [cytosol]

360. pyruvate diffusion extracellular to periplasm (PYRtex)
   Pyruvate [extracellular space] <-> Pyruvate [periplasm]

361. D-ribose diffusion extracellular to periplasm (RIB_Dtex)
   D-ribose [extracellular space] <-> D-ribose [periplasm]

362. D-ribose transport via ABC system, periplasmatic (RIBabcpp), EC 3.6.3.17
   ATP [cytosol] + Water [cytosol] + D-ribose [periplasm] -> ADP [cytosol] + proton [cytosol] + hydrogenphosphate [cytosol] + D-ribose [cytosol]

363. D-ribose transport out via ABC system, periplasmatic (RIBABCtepp)
   ATP [cytosol] + Water [cytosol] + D-ribose [cytosol] -> ADP [cytosol] + proton [cytosol] + hydrogenphosphate [cytosol] + D-ribose [periplasm]

364. L-Rhamnose diffusion extracellular to periplasm (RMNtex)
   L-Rhamnose [extracellular space] <-> L-Rhamnose [periplasm]

365. L-rhamnose transport via proton symport, periplasmatic (RMNt2pp)
   proton [periplasm] + L-Rhamnose [periplasm] <-> proton [cytosol] + L-Rhamnose [cytosol]

366. Salicin diffusion extracellular to periplasm (SALCNtex)
   Salicin [extracellular space] <-> Salicin [periplasm]

367. salicin transport via PEP:Pyr PTS, periplasmatic (SALCptspp)
   Phosphoenolpyruvate [cytosol] + Salicin [periplasm] -> Pyruvate [cytosol] + Salicin 6-phosphate [cytosol]

368. D-glucitol diffusion extracellular to periplasm (SBT_Dtex)
   D-glucitol [extracellular space] <-> D-glucitol [periplasm]

369. D sorbitol transport via PEPPyr PTS, periplasmatic (SBTptspp)
   Phosphoenolpyruvate [cytosol] + D-glucitol [periplasm] -> Pyruvate [cytosol] + D-Sorbitol 6-phosphate [cytosol]

370. D sorbitol transport in via proton symport, periplasmatic (SBTt6pp)
   proton [periplasm] + D-glucitol [periplasm] <-> proton [cytosol] + D-glucitol [cytosol]

371. selenite diffusion extracellular to periplasm (SELNItex)
   selenite [extracellular space] <-> selenite [periplasm]

372. selenate diffusion extracellular to periplasm (SELtex)
   selenate [extracellular space] <-> selenate [periplasm]

373. D-serine diffusion extracellular to periplasm (SER_Dtex)
   D-serine [extracellular space] <-> D-serine [periplasm]

374. d_Serine transport via proton symport, periplasmatic (DSERt2rpp)
   proton [periplasm] + D-serine [periplasm] <-> proton [cytosol] + D-serine [cytosol]

375. L-serine diffusion extracellular to periplasm (SER_Ltex)
   L-serine [extracellular space] <-> L-serine [periplasm]

376. Major Facilitator (Mfs) Tcdb:2.A.18.8.1, periplasmatic (r2471pp)
   proton [periplasm] + L-serine [periplasm] -> proton [cytosol] + L-serine [cytosol]

377. Major Facilitator (Mfs) Tcdb:2.A.1.44.1, periplasmatic (r2526pp)
   L-serine [periplasm] <-> L-serine [cytosol]

378. Siroheme diffusion extracellular to periplasm (SHEMEtex)
   Siroheme [extracellular space] <-> Siroheme [periplasm]

379. Siroheme transport via ABC system, periplasmatic (SHEMEabcpp)
   ATP [cytosol] + Water [cytosol] + Siroheme [periplasm] -> ADP [cytosol] + proton [cytosol] + hydrogenphosphate [cytosol] + Siroheme [cytosol]

380. sulfate diffusion extracellular to periplasm (SO4tex)
   sulfate [extracellular space] <-> sulfate [periplasm]

381. sulfate transport via ABC system, periplasmatic (SULabcpp), EC 3.6.3.25
   ATP [cytosol] + Water [cytosol] + sulfate [periplasm] -> ADP [cytosol] + proton [cytosol] + hydrogenphosphate [cytosol] + sulfate [cytosol]

382. Spermidine diffusion extracellular to periplasm (SPMDtex)
   Spermidine [extracellular space] <-> Spermidine [periplasm]

383. spermidine transport via ABC system, periplasmatic (SPMDabcpp), EC 3.6.3.31
   ATP [cytosol] + Water [cytosol] + Spermidine [periplasm] -> ADP [cytosol] + proton [cytosol] + hydrogenphosphate [cytosol] + Spermidine [cytosol]

384. Sucrose diffusion extracellular to periplasm (SUCRtex)
   Sucrose [extracellular space] <-> Sucrose [periplasm]

385. sucrose transport via PEP:Pyr PTS, periplasmatic (SUCptspp)
   Phosphoenolpyruvate [cytosol] + Sucrose [periplasm] -> Pyruvate [cytosol] + Sucrose 6-phosphate [cytosol]

386. Taurine diffusion extracellular to periplasm (TAURtex)
   Taurine [extracellular space] <-> Taurine [periplasm]

387. Taurocholate diffusion extracellular to periplasm (TCHOLAtex)
   taurocholate [extracellular space] <-> taurocholate [periplasm]

388. taurochenodeoxycholate diffusion extracellular to periplasm (TDCHOLAtex)
   taurochenodeoxycholate [extracellular space] <-> taurochenodeoxycholate [periplasm]

389. Taurodeoxycholic acid diffusion extracellular to periplasm (TDECHOLAtex)
   Taurodeoxycholic acid [extracellular space] <-> Taurodeoxycholic acid [periplasm]

390. Thiamin diffusion extracellular to periplasm (THMtex)
   Thiamin [extracellular space] <-> Thiamin [periplasm]

391. thiamine transport via ABC system, periplasmatic (THMabcpp)
   ATP [cytosol] + Water [cytosol] + Thiamin [periplasm] -> ADP [cytosol] + proton [cytosol] + hydrogenphosphate [cytosol] + Thiamin [cytosol]

392. L-threonine diffusion extracellular to periplasm (THR_Ltex)
   L-threonine [extracellular space] <-> L-threonine [periplasm]

393. L-threonine reversible transport via proton symport, periplasmatic (THRt2rpp)
   proton [periplasm] + L-threonine [periplasm] <-> proton [cytosol] + L-threonine [cytosol]

394. Trimethylamine N-oxide diffusion extracellular to periplasm (TMAOtex)
   Trimethylamine N-oxide [extracellular space] <-> Trimethylamine N-oxide [periplasm]

395. trimethylamine diffusion extracellular to periplasm (TMAtex)
   trimethylamine [extracellular space] <-> trimethylamine [periplasm]

396. Trehalose diffusion extracellular to periplasm (TREtex)
   Trehalose [extracellular space] <-> Trehalose [periplasm]

397. trehalose transport via PEP:Pyr PTS, periplasmatic (TREptspp), EC 2.7.1.69
   Phosphoenolpyruvate [cytosol] + Trehalose [periplasm] -> Pyruvate [cytosol] + alpha,alpha-Trehalose 6-phosphate [cytosol]

398. L-tryptophan diffusion extracellular to periplasm (TRP_Ltex)
   L-tryptophan [extracellular space] <-> L-tryptophan [periplasm]

399. L-tryptophan reversible transport via proton symport, periplasmatic (TRPt2rpp)
   proton [periplasm] + L-tryptophan [periplasm] <-> proton [cytosol] + L-tryptophan [cytosol]

400. thiosulfate(2-) diffusion extracellular to periplasm (TSULtex)
   thiosulfate(2-) [extracellular space] <-> thiosulfate(2-) [periplasm]

401. thiosulfate transport via ABC system, periplasmatic (TSULabcpp), EC 3.6.3.25
   ATP [cytosol] + Water [cytosol] + thiosulfate(2-) [periplasm] -> ADP [cytosol] + proton [cytosol] + hydrogenphosphate [cytosol] + thiosulfate(2-) [cytosol]

402. tetradecanoate (n-C14:0) diffusion extracellular to periplasm (TTDCAtex)
   tetradecanoate (n-C14:0) [extracellular space] <-> tetradecanoate (n-C14:0) [periplasm]

403. Tetradecanoate transport via proton symport, periplasmatic (TTDCAt2pp)
   proton [periplasm] + tetradecanoate (n-C14:0) [periplasm] -> proton [cytosol] + tetradecanoate (n-C14:0) [cytosol]

404. L-tyrosine diffusion extracellular to periplasm (TYR_Ltex)
   L-tyrosine [extracellular space] <-> L-tyrosine [periplasm]

405. L-tyrosine reversible transport via proton symport, periplasmatic (TYRt2rpp)
   proton [periplasm] + L-tyrosine [periplasm] <-> proton [cytosol] + L-tyrosine [cytosol]

406. uracil diffusion extracellular to periplasm (URAtex)
   uracil [extracellular space] <-> uracil [periplasm]

407. uracil transport in via proton symport, periplasmatic (URAt2pp)
   proton [periplasm] + uracil [periplasm] -> proton [cytosol] + uracil [cytosol]

408. L-valine diffusion extracellular to periplasm (VAL_Ltex)
   L-valine [extracellular space] <-> L-valine [periplasm]

409. L-valine transport via ABC system, periplasmatic (VALabcpp)
   ATP [cytosol] + Water [cytosol] + L-valine [periplasm] -> ADP [cytosol] + proton [cytosol] + hydrogenphosphate [cytosol] + L-valine [cytosol]

410. L-valine reversible transport via proton symport, periplasmatic (VALt2rpp)
   proton [periplasm] + L-valine [periplasm] <-> proton [cytosol] + L-valine [cytosol]

411. Xanthine diffusion extracellular to periplasm (XANtex)
   Xanthine [extracellular space] <-> Xanthine [periplasm]

412. xanthine transport in via proton symport, periplasmatic (XANt2pp)
   proton [periplasm] + Xanthine [periplasm] -> proton [cytosol] + Xanthine [cytosol]

413. xanthosine diffusion extracellular to periplasm (XTSNtex)
   xanthosine [extracellular space] <-> xanthosine [periplasm]

414. Xanthosine transport via proton symport (periplasm), periplasmatic (XTSNt2rpp)
   proton [periplasm] + xanthosine [periplasm] <-> proton [cytosol] + xanthosine [cytosol]

415. aldehydo-D-xylose diffusion extracellular to periplasm (XYL_Dtex)
   aldehydo-D-xylose [extracellular space] <-> aldehydo-D-xylose [periplasm]

416. D-xylose transport via ABC system, periplasmatic (XYLabcpp)
   ATP [cytosol] + Water [cytosol] + aldehydo-D-xylose [periplasm] -> ADP [cytosol] + proton [cytosol] + hydrogenphosphate [cytosol] + aldehydo-D-xylose [cytosol]

417. D-Xylose Reversible Transport, periplasmatic (XYLtpp)
   aldehydo-D-xylose [periplasm] <-> aldehydo-D-xylose [cytosol]

418. Zinc diffusion extracellular to periplasm (ZN2tex)
   Zinc [extracellular space] <-> Zinc [periplasm]

419. zinc transport via ABC system, periplasmatic (ZNabcpp), EC 3.6.3.5
   ATP [cytosol] + Water [cytosol] + Zinc [periplasm] -> ADP [cytosol] + proton [cytosol] + hydrogenphosphate [cytosol] + Zinc [cytosol]